Microbial metabolism in diverse environments - Lautropia mirabilis
KEGG pathway lmir01120
Organism: Lautropia mirabilis (Prokaryotes > Bacteria > Betaproteobacteria > Lautropia)
Projected from a reference pathway through KEGG orthologs, so not all of it need apply to this organism.
Only part of this genome's gene assignments is listed here.
Class: Pathway map

## Pentose phosphate pathway, non-oxidative phase, fructose-6P => ribose-5P (module M00007, complete in this genome)
1. D-Fructose 6-phosphate + D-Glyceraldehyde 3-phosphate <=> D-Erythrose 4-phosphate + D-Xylulose 5-phosphate (R01067, EC 2.2.1.1). Catalysed by transketolase: tktA (NCTC12852_02380).
2. D-Erythrose 4-phosphate + D-Fructose 6-phosphate <=> Sedoheptulose 7-phosphate + D-Glyceraldehyde 3-phosphate. Sedoheptulose 7-phosphate + D-Glyceraldehyde 3-phosphate <=> D-Erythrose 4-phosphate + D-Fructose 6-phosphate (R08575, EC 2.2.1.2). Catalysed by transaldolase: tal (NCTC12852_02250).
3. Sedoheptulose 7-phosphate + D-Glyceraldehyde 3-phosphate <=> D-Ribose 5-phosphate + D-Xylulose 5-phosphate (R01641, EC 2.2.1.1). Catalysed by transketolase: tktA.
4. D-Xylulose 5-phosphate <=> D-Ribulose 5-phosphate. D-Ribulose 5-phosphate <=> D-Xylulose 5-phosphate (R01529, EC 5.1.3.1). Catalysed by ribulose-phosphate 3-epimerase: rpe (NCTC12852_00025).
5. D-Ribulose 5-phosphate <=> D-Ribose 5-phosphate. D-Ribose 5-phosphate <=> D-Ribulose 5-phosphate (R01056, EC 5.3.1.6). Catalysed by ribose 5-phosphate isomerase B: rpiB (NCTC12852_01003).

## Phosphate acetyltransferase-acetate kinase pathway, acetyl-CoA => acetate (module M00579, complete in this genome)
1. Acetyl-CoA <=> Acetyl phosphate. Acetyl-CoA + Orthophosphate <=> CoA + Acetyl phosphate (R00230, EC 2.3.1.8). Catalysed by phosphate acetyltransferase: pta (NCTC12852_01190).
2. Acetyl phosphate <=> Acetate. ATP + Acetate <=> ADP + Acetyl phosphate (R00315, EC 2.7.2.1). Catalysed by acetate kinase: tdcD (NCTC12852_02305).

## Reductive pentose phosphate cycle (Calvin cycle) (module M00165, partly present)
1. CO2 + D-Ribulose 1,5-bisphosphate <=> 3-Phospho-D-glycerate. Reaction R00024.
2. 3-Phospho-D-glycerate <=> 3-Phospho-D-glyceroyl phosphate. ATP + 3-Phospho-D-glycerate <=> ADP + 3-Phospho-D-glyceroyl phosphate (R01512, EC 2.7.2.3). Catalysed by phosphoglycerate kinase: pgk (NCTC12852_02378).
3. 3-Phospho-D-glyceroyl phosphate <=> D-Glyceraldehyde 3-phosphate. D-Glyceraldehyde 3-phosphate + Orthophosphate + NAD+ <=> 3-Phospho-D-glyceroyl phosphate + NADH + H+ (R01061, EC 1.2.1.12). Catalysed by glyceraldehyde 3-phosphate dehydrogenase (phosphorylating): epd (NCTC12852_02379).
4. D-Glyceraldehyde 3-phosphate <=> Glycerone phosphate (R01015, EC 5.3.1.1). Catalysed by triosephosphate isomerase (TIM): tpiA (NCTC12852_02129).
5. D-Glyceraldehyde 3-phosphate + Glycerone phosphate <=> D-Fructose 1,6-bisphosphate. D-Fructose 1,6-bisphosphate <=> Glycerone phosphate + D-Glyceraldehyde 3-phosphate (R01068, EC 4.1.2.13). Catalysed by fructose-bisphosphate aldolase, class I: fda (NCTC12852_02358).
6. D-Fructose 1,6-bisphosphate <=> D-Fructose 6-phosphate. D-Fructose 1,6-bisphosphate + H2O <=> D-Fructose 6-phosphate + Orthophosphate (R00762, EC 3.1.3.11). Catalysed by fructose-1,6-bisphosphatase I: fbp_1 (NCTC12852_01152), fbp_2 (NCTC12852_02258).
7. D-Fructose 6-phosphate + D-Glyceraldehyde 3-phosphate <=> D-Erythrose 4-phosphate + D-Xylulose 5-phosphate. Reaction R01067 (tktA), as in step 1 of module M00007.
8. D-Erythrose 4-phosphate + Glycerone phosphate <=> Sedoheptulose 1,7-bisphosphate. Sedoheptulose 1,7-bisphosphate <=> Glycerone phosphate + D-Erythrose 4-phosphate (R01829, EC 4.1.2.13). Catalysed by fructose-bisphosphate aldolase, class I: fda.
9. From the product of step 7: D-Erythrose 4-phosphate + D-Fructose 6-phosphate <=> Sedoheptulose 7-phosphate + D-Glyceraldehyde 3-phosphate. Reaction R08575 (tal), as in step 2 of module M00007.
10. From the product of step 8: Sedoheptulose 1,7-bisphosphate <=> Sedoheptulose 7-phosphate. Reaction R01845.
11. Sedoheptulose 7-phosphate + D-Glyceraldehyde 3-phosphate <=> D-Ribose 5-phosphate + D-Xylulose 5-phosphate. Reaction R01641 (tktA), as in step 3 of module M00007.
12. D-Ribose 5-phosphate <=> D-Ribulose 5-phosphate. Reaction R01056 (rpiB), as in step 5 of module M00007.
13. From the product of step 11: D-Xylulose 5-phosphate <=> D-Ribulose 5-phosphate. Reaction R01529 (rpe), as in step 4 of module M00007.
14. D-Ribulose 5-phosphate <=> D-Ribulose 1,5-bisphosphate. Reaction R01523.

## Reductive citrate cycle (Arnon-Buchanan cycle) (module M00173, partly present)
1. Acetyl-CoA <=> Pyruvate. Reaction R01196 or R10866.
2. Pyruvate <=> Phosphoenolpyruvate. ATP + Pyruvate + H2O <=> AMP + Phosphoenolpyruvate + Orthophosphate (R00199, EC 2.7.9.2). Catalysed by pyruvate, water dikinase: ppsA (NCTC12852_01671).
3. Phosphoenolpyruvate <=> Oxaloacetate. Reaction R00345.
- Alternative to steps 2-3: Pyruvate <=> Oxaloacetate. ATP + Pyruvate + HCO3- <=> ADP + Orthophosphate + Oxaloacetate (R00344, EC 6.4.1.1). Catalysed by pyruvate carboxylase: cfiB (NCTC12852_01160).
4. Oxaloacetate <=> (S)-Malate. (S)-Malate + NAD+ <=> Oxaloacetate + NADH + H+ (R00342, EC 1.1.1.37). Catalysed by malate dehydrogenase: mdh (NCTC12852_01808).
5. (S)-Malate <=> Fumarate. (S)-Malate <=> Fumarate + H2O (R01082, EC 4.2.1.2). Catalysed by fumarate hydratase, class II: fumC (NCTC12852_01116).
6. Fumarate <=> Succinate. Quinone + Succinate <=> Hydroquinone + Fumarate (R02164, EC 1.3.5.1). Catalysed by succinate dehydrogenase flavoprotein subunit: sdhA (NCTC12852_01811); succinate dehydrogenase iron-sulfur subunit: sdhB (NCTC12852_01812); succinate dehydrogenase cytochrome b subunit: sdhC (NCTC12852_01809); succinate dehydrogenase membrane anchor subunit: sdhD (NCTC12852_01810); succinate dehydrogenase flavoprotein subunit: frdA (NCTC12852_01611); succinate dehydrogenase iron-sulfur subunit: frdB (NCTC12852_01610); succinate dehydrogenase subunit C: frdC (NCTC12852_01609); succinate dehydrogenase subunit D: frdD (NCTC12852_01608).
7. Succinate <=> Succinyl-CoA. ATP + Succinate + CoA <=> ADP + Orthophosphate + Succinyl-CoA (R00405, EC 6.2.1.5). Catalysed by succinyl-CoA synthetase alpha subunit: sucD (NCTC12852_02565); succinyl-CoA synthetase beta subunit: sucC (NCTC12852_02566).
8. Succinyl-CoA <=> 2-Oxoglutarate. Reaction R01197.
9. 2-Oxoglutarate <=> Isocitrate. Isocitrate + NADP+ <=> 2-Oxoglutarate + CO2 + NADPH + H+ (R00267, EC 1.1.1.42). Catalysed by isocitrate dehydrogenase: icd (NCTC12852_01403).
10. Isocitrate <=> cis-Aconitate. Isocitrate <=> cis-Aconitate + H2O (R01900, EC 4.2.1.3). Catalysed by aconitate hydratase: acn (NCTC12852_01804); aconitate hydratase 2 / 2-methylisocitrate dehydratase: acnB (NCTC12852_00387).
11. cis-Aconitate <=> Citrate. Citrate <=> cis-Aconitate + H2O (R01325, EC 4.2.1.3). Catalysed by aconitate hydratase: acn; aconitate hydratase 2 / 2-methylisocitrate dehydratase: acnB.
12. Citrate <=> (3S)-Citryl-CoA. Reaction R01322.
13. (3S)-Citryl-CoA <=> Oxaloacetate + Acetyl-CoA. Reaction R00354.

## Pentose phosphate pathway (Pentose phosphate cycle) (module M00004, partly present)
1. beta-D-Glucose 6-phosphate <=> D-Glucono-1,5-lactone 6-phosphate. Reaction R02736 or R10907.
2. D-Glucono-1,5-lactone 6-phosphate <=> 6-Phospho-D-gluconate. Reaction R02035.
3. 6-Phospho-D-gluconate <=> D-Ribulose 5-phosphate. Reaction R01528 or R10221.
4. D-Ribulose 5-phosphate <=> D-Xylulose 5-phosphate. Reaction R01529 (rpe), as in step 4 of module M00007.
5. From the product of step 3: D-Ribulose 5-phosphate <=> D-Ribose 5-phosphate. Reaction R01056 (rpiB), as in step 5 of module M00007.
6. D-Ribose 5-phosphate + D-Xylulose 5-phosphate <=> Sedoheptulose 7-phosphate + D-Glyceraldehyde 3-phosphate. Reaction R01641 (tktA), as in step 3 of module M00007.
7. Sedoheptulose 7-phosphate + D-Glyceraldehyde 3-phosphate <=> D-Erythrose 4-phosphate + D-Fructose 6-phosphate. Reaction R08575 (tal), as in step 2 of module M00007.
8. D-Erythrose 4-phosphate + D-Xylulose 5-phosphate <=> D-Fructose 6-phosphate + D-Glyceraldehyde 3-phosphate. Reaction R01067 (tktA), as in step 1 of module M00007.
9. D-Fructose 6-phosphate <=> alpha-D-Glucose 6-phosphate. alpha-D-Glucose 6-phosphate <=> D-Fructose 6-phosphate (R13199, EC 5.3.1.9). Catalysed by glucose-6-phosphate isomerase: pgi (NCTC12852_01252).
10. alpha-D-Glucose 6-phosphate <=> beta-D-Glucose 6-phosphate (R02739, EC 5.1.3.15, 5.3.1.9). Catalysed by glucose-6-phosphate 1-epimerase: yeaD (NCTC12852_00804); glucose-6-phosphate isomerase: pgi.

## Denitrification, nitrate => nitrogen (module M00529, partly present)
1. Nitrate <=> Nitrite. Nitrite + Acceptor + H2O <=> Nitrate + Reduced acceptor (R00798, EC 1.7.99.-). Catalysed by nitrate reductase / nitrite oxidoreductase, alpha subunit: narG (NCTC12852_00855); nitrate reductase / nitrite oxidoreductase, beta subunit: narH (NCTC12852_00856); nitrate reductase gamma subunit: narI (NCTC12852_00858).
2. Nitrite <=> Nitric oxide. Nitric oxide + H2O + Ferricytochrome c <=> Nitrite + Ferrocytochrome c + H+ (R00783, EC 1.7.2.1). Catalysed by nitrite reductase (NO-forming): nirK (NCTC12852_01210). Alternatively: Nitric oxide + H2O + Oxidized azurin <=> Nitrite + Reduced azurin + H+ (R00785, EC 1.7.2.1). Catalysed by nitrite reductase (NO-forming): nirK.
3. Nitric oxide <=> Nitrous oxide. 2 Nitric oxide + 2 Ferrocytochrome c + 2 H+ <=> Nitrous oxide + 2 Ferricytochrome c + H2O (R00294, EC 1.7.2.5). Catalysed by nitric oxide reductase subunit B: norB_1 (NCTC12852_00898).
4. Nitrous oxide <=> Nitrogen. Nitrogen + 2 Ferricytochrome c + H2O <=> Nitrous oxide + 2 Ferrocytochrome c + 2 H+ (R02804, EC 1.7.2.4). Catalysed by nitrous-oxide reductase: nosZ (NCTC12852_00031).

## Further reactions
- Acetyl-CoA <=> Malonyl-CoA. ATP + Acetyl-CoA + HCO3- <=> ADP + Orthophosphate + Malonyl-CoA (R00742, EC 6.4.1.2). Catalysed by acetyl-CoA carboxylase, biotin carboxylase subunit: accC_1 (NCTC12852_00931); acetyl-CoA carboxylase carboxyl transferase subunit alpha: accA (NCTC12852_02053); acetyl-CoA carboxylase carboxyl transferase subunit beta: accD (NCTC12852_01517); acetyl-CoA carboxylase biotin carboxyl carrier protein: accB (NCTC12852_00932); acetyl-CoA/propionyl-CoA/long-chain acyl-CoA carboxylase, biotin carboxylase, biotin carboxyl carrier protein: accC_2 (NCTC12852_02435).
- 3-Hydroxypropionyl-CoA <=> Propenoyl-CoA. 3-Hydroxypropionyl-CoA <=> Propenoyl-CoA + H2O (R03045, EC 4.2.1.17). Catalysed by enoyl-CoA hydratase: echA8_1 (NCTC12852_00010).
- Propanoyl-CoA <=> (S)-Methylmalonyl-CoA. ATP + Propanoyl-CoA + HCO3- <=> ADP + Orthophosphate + (S)-Methylmalonyl-CoA (R01859, EC 6.4.1.3). Catalysed by acetyl-CoA/propionyl-CoA/long-chain acyl-CoA carboxylase, biotin carboxylase, biotin carboxyl carrier protein: accC_2.
- Crotonoyl-CoA <=> (S)-3-Hydroxybutanoyl-CoA. (S)-3-Hydroxybutanoyl-CoA <=> Crotonoyl-CoA + H2O (R03026, EC 4.2.1.17). Catalysed by enoyl-CoA hydratase: echA8_1.
- Acetoacetyl-CoA <=> Acetyl-CoA. 2 Acetyl-CoA <=> CoA + Acetoacetyl-CoA (R00238, EC 2.3.1.9). Catalysed by acetyl-CoA C-acetyltransferase: thlA (NCTC12852_00396), NCTC12852_01561.
- 2-Hydroxy-2,4-pentadienoate <=> 4-Hydroxy-2-oxopentanoate. 2-Hydroxy-2,4-pentadienoate + H2O <=> 4-Hydroxy-2-oxopentanoate (R02601, EC 4.2.1.80). Catalysed by 2-keto-4-pentenoate hydratase: amnF (NCTC12852_00489).
- Acetoacetyl-CoA <=> (R)-3-Hydroxybutanoyl-CoA. (R)-3-Hydroxybutanoyl-CoA + NADP+ <=> Acetoacetyl-CoA + NADPH + H+ (R01977, EC 1.1.1.36). Catalysed by acetoacetyl-CoA reductase: fabG_3 (NCTC12852_01830).
- Oxaloacetate + Acetyl-CoA <=> Citrate. Citrate + CoA <=> Acetyl-CoA + H2O + Oxaloacetate (R00351, EC 2.3.3.1). Catalysed by citrate synthase: aarA (NCTC12852_01814).
- Isocitrate <=> Oxalosuccinate. Isocitrate + NADP+ <=> Oxalosuccinate + NADPH + H+ (R01899, EC 1.1.1.42). Catalysed by isocitrate dehydrogenase: icd.
- Oxalosuccinate <=> 2-Oxoglutarate. Oxalosuccinate <=> 2-Oxoglutarate + CO2 (R00268, EC 1.1.1.42). Catalysed by isocitrate dehydrogenase: icd.
- 2-Oxoglutarate <=> L-Glutamate. L-Glutamate + NADP+ + H2O <=> 2-Oxoglutarate + Ammonia + NADPH + H+ (R00248, EC 1.4.1.13, 1.4.1.3, 1.4.1.4). Catalysed by glutamate dehydrogenase (NAD(P)+): gdhA_2 (NCTC12852_01901); glutamate dehydrogenase (NADP+): gdhA_1 (NCTC12852_01489); glutamate synthase (NADPH) large chain: gltB (NCTC12852_00780); glutamate synthase (NADPH) small chain: gltD (NCTC12852_00781).
- 5-Oxopentanoate <=> Glutarate. 5-Oxopentanoate + NAD+ + H2O <=> Glutarate + NADH + H+ (R02401, EC 1.2.1.20). Catalysed by succinate-semialdehyde dehydrogenase / glutarate-semialdehyde dehydrogenase: gabD (NCTC12852_00232), gabD1 (NCTC12852_01895).
- Glutarate <=> Glutaryl-CoA. Glutarate + Succinyl-CoA <=> Glutaryl-CoA + Succinate (R13035, EC 2.8.3.-). Catalysed by glutaryl-CoA transferase: frc (NCTC12852_02265).
- Glutaryl-CoA <=> Crotonoyl-CoA. Glutaryl-CoA + Electron-transferring flavoprotein <=> Crotonoyl-CoA + Reduced electron-transferring flavoprotein + CO2 (R02488, EC 1.3.8.6). Catalysed by glutaryl-CoA dehydrogenase: NCTC12852_02266.
- D-Lysine <=> 6-Amino-2-oxohexanoate (R13034). Catalysed by D-lysine oxidase: thiO (NCTC12852_00233).
- Glycine <=> L-Serine. 5,10-Methylenetetrahydrofolate + Glycine + H2O <=> Tetrahydrofolate + L-Serine (R00945, EC 2.1.2.1). Catalysed by glycine hydroxymethyltransferase: glyA2 (NCTC12852_02579).
- D-Glycerate <=> 2-Phospho-D-glycerate. D-Glycerate + ATP <=> 2-Phospho-D-glycerate + ADP (R08572, EC 2.7.1.165). Catalysed by glycerate 2-kinase: glxK (NCTC12852_00916); glycerate 2-kinase: NCTC12852_02233.
- 2-Phospho-D-glycerate <=> Phosphoenolpyruvate. 2-Phospho-D-glycerate <=> Phosphoenolpyruvate + H2O (R00658, EC 4.2.1.11). Catalysed by enolase 1/2/3: eno (NCTC12852_01534).
- 5-Carboxy-2-pentenoyl-CoA <=> (3S)-3-Hydroxyadipyl-CoA. 5-Carboxy-2-pentenoyl-CoA + H2O <=> (3S)-3-Hydroxyadipyl-CoA (R06942, EC 4.2.1.17). Catalysed by enoyl-CoA hydratase: echA8_1.
- (3S)-3-Hydroxyadipyl-CoA <=> 3-Oxoadipyl-CoA. (3S)-3-Hydroxyadipyl-CoA + NAD+ <=> 3-Oxoadipyl-CoA + NADH + H+ (R06941, EC 1.1.1.157). Catalysed by 3-hydroxybutyryl-CoA dehydrogenase: fadB2 (NCTC12852_00641).
- Formate + Tetrahydrofolate <=> 10-Formyltetrahydrofolate. Tetrahydrofolate + Formate + ATP <=> ADP + Orthophosphate + 10-Formyltetrahydrofolate (R00943, EC 6.3.4.3). Catalysed by formate--tetrahydrofolate ligase: fhs (NCTC12852_02049).
- 10-Formyltetrahydrofolate <=> 5,10-Methenyltetrahydrofolate. 5,10-Methenyltetrahydrofolate + H2O <=> 10-Formyltetrahydrofolate + H+ (R01655, EC 3.5.4.9). Catalysed by methylenetetrahydrofolate dehydrogenase (NADP+) / methenyltetrahydrofolate cyclohydrolase: folD (NCTC12852_02006).
- 5,10-Methenyltetrahydrofolate <=> 5,10-Methylenetetrahydrofolate. 5,10-Methylenetetrahydrofolate + NADP+ <=> 5,10-Methenyltetrahydrofolate + NADPH (R01220, EC 1.5.1.5). Catalysed by methylenetetrahydrofolate dehydrogenase (NADP+) / methenyltetrahydrofolate cyclohydrolase: folD.
- 5,10-Methylenetetrahydrofolate <=> 5-Methyltetrahydrofolate. 5-Methyltetrahydrofolate + NAD+ <=> 5,10-Methylenetetrahydrofolate + NADH + H+ (R07168, EC 1.5.1.54). Catalysed by methylenetetrahydrofolate reductase (NADH): metF (NCTC12852_00331).
- (2R)-3-Sulfolactate <=> 3-Sulfopyruvate. (2R)-3-Sulfolactate + NAD+ <=> 3-Sulfopyruvate + NADH + H+ (R07136, EC 1.1.1.37). Catalysed by malate dehydrogenase: mdh.
- L-Aspartate <=> 4-Phospho-L-aspartate. ATP + L-Aspartate <=> ADP + 4-Phospho-L-aspartate (R00480, EC 2.7.2.4). Catalysed by aspartate kinase: lysC (NCTC12852_02051).
- 4-Phospho-L-aspartate <=> L-Aspartate 4-semialdehyde. L-Aspartate 4-semialdehyde + Orthophosphate + NADP+ <=> 4-Phospho-L-aspartate + NADPH + H+ (R02291, EC 1.2.1.11). Catalysed by aspartate-semialdehyde dehydrogenase: asd (NCTC12852_01511).
- D-Fructose 6-phosphate <=> D-Fructose 1,6-bisphosphate. ATP + D-Fructose 6-phosphate <=> ADP + D-Fructose 1,6-bisphosphate (R00756, EC 2.7.1.11). Catalysed by ATP-dependent phosphofructokinase / diphosphate-dependent phosphofructokinase: pfkA1 (NCTC12852_01478).
- (S)-Malate <=> Pyruvate + CO2. (S)-Malate + NADP+ <=> Pyruvate + CO2 + NADPH + H+ (R00216, EC 1.1.1.40). Catalysed by malate dehydrogenase (oxaloacetate-decarboxylating)(NADP+): maeB (NCTC12852_00366).
- Sulfite <=> Hydrogen sulfide. Hydrogen sulfide + 3 NADP+ + 3 H2O <=> Sulfite + 3 NADPH + 3 H+ (R00858, EC 1.8.1.2). Catalysed by sulfite reductase (NADPH) flavoprotein alpha-component: cysJ_1 (NCTC12852_00709), cysJ_2 (NCTC12852_02479); sulfite reductase (NADPH) hemoprotein beta-component: cysI (NCTC12852_02480).
- Nitrate <=> Nitrite. Nitrate + Hydroquinone <=> Nitrite + Quinone + H2O (R09497, EC 1.7.5.1). Catalysed by nitrate reductase / nitrite oxidoreductase, alpha subunit: narG; nitrate reductase / nitrite oxidoreductase, beta subunit: narH; nitrate reductase gamma subunit: narI.
- Hydrogen sulfide <=> Sulfur. Hydrogen sulfide + 2 Ferricytochrome c <=> Sulfur + 2 Ferrocytochrome c + 2 H+ (R09499, EC 1.8.2.3). Catalysed by sulfide dehydrogenase [flavocytochrome c] flavoprotein chain: fccB_1 (NCTC12852_01642).
- (Z)-But-2-ene-1,2,3-tricarboxylate <=> (2S,3R)-3-Hydroxybutane-1,2,3-tricarboxylate. (2S,3R)-3-Hydroxybutane-1,2,3-tricarboxylate <=> (Z)-But-2-ene-1,2,3-tricarboxylate + H2O (R04425, EC 4.2.1.99). Catalysed by aconitate hydratase 2 / 2-methylisocitrate dehydratase: acnB; aconitate hydratase A / 2-methylisocitrate dehydratase: acn.
- Glycolate <=> Glyoxylate. Glycolate + Oxygen <=> Glyoxylate + Hydrogen peroxide (R00475, EC 1.1.3.15). Catalysed by glycolate dehydrogenase FAD-linked subunit: NCTC12852_00990; glycolate dehydrogenase FAD-binding subunit: NCTC12852_00991; glycolate dehydrogenase iron-sulfur subunit: lutA (NCTC12852_00992).
- Glycolate <=> Glyoxylate. Glycolate + Acceptor <=> Glyoxylate + Reduced acceptor (R00476, EC 1.1.99.14). Catalysed by glycolate dehydrogenase FAD-linked subunit: NCTC12852_00990; glycolate dehydrogenase FAD-binding subunit: NCTC12852_00991; glycolate dehydrogenase iron-sulfur subunit: lutA.
- Fumarate + Acetoacetate <=> 4-Fumarylacetoacetate. Acetoacetate + Fumarate <=> 4-Fumarylacetoacetate + H2O (R01364, EC 3.7.1.2). Catalysed by fumarylacetoacetate (FAA) hydrolase: NCTC12852_00645.
- (S)-Malate <=> Glyoxylate. (S)-Malate + CoA <=> Acetyl-CoA + H2O + Glyoxylate (R00472, EC 2.3.3.9). Catalysed by malate synthase: glcB (NCTC12852_02346).
- Pyruvate <=> Phosphoenolpyruvate. ATP + Pyruvate <=> ADP + Phosphoenolpyruvate (R00200, EC 2.7.1.40). Catalysed by pyruvate kinase: pykA (NCTC12852_02359).
- Pyruvate <=> Acetyl-CoA. Pyruvate + CoA + NAD+ <=> Acetyl-CoA + CO2 + NADH + H+ (R00209, EC 1.2.1.104). Catalysed by pyruvate dehydrogenase E1 component: aceE (NCTC12852_01580); dihydrolipoyl dehydrogenase: lpdA (NCTC12852_01582), lpdG (NCTC12852_01822); pyruvate dehydrogenase E2 component (dihydrolipoyllysine-residue acetyltransferase): aceF (NCTC12852_01581).
- Pyruvate <=> Acetyl-CoA. Acetyl-CoA + Formate <=> CoA + Pyruvate (R00212, EC 2.3.1.54). Catalysed by formate C-acetyltransferase: pflB (NCTC12852_02287).
- Succinate semialdehyde <=> Succinate. Succinate semialdehyde + NAD+ + H2O <=> Succinate + NADH + H+ (R00713, EC 1.2.1.16). Catalysed by succinate-semialdehyde dehydrogenase / glutarate-semialdehyde dehydrogenase: gabD, gabD1.
- Succinate semialdehyde <=> Succinate. Succinate semialdehyde + NADP+ + H2O <=> Succinate + NADPH + H+ (R00714, EC 1.2.1.16, 1.2.1.79). Catalysed by succinate-semialdehyde dehydrogenase / glutarate-semialdehyde dehydrogenase: gabD, gabD1.
- (S)-3-Hydroxybutanoyl-CoA <=> Acetoacetyl-CoA. (S)-3-Hydroxybutanoyl-CoA + NADP+ <=> Acetoacetyl-CoA + NADPH + H+ (R01976, EC 1.1.1.157). Catalysed by 3-hydroxybutyryl-CoA dehydrogenase: fadB2.
- Oxaloacetate <=> Phosphoenolpyruvate. GTP + Oxaloacetate <=> GDP + Phosphoenolpyruvate + CO2 (R00431, EC 4.1.1.32). Catalysed by phosphoenolpyruvate carboxykinase (GTP): pckG (NCTC12852_00606).
- Oxaloacetate <=> Phosphoenolpyruvate. ITP + Oxaloacetate <=> IDP + Phosphoenolpyruvate + CO2 (R00726, EC 4.1.1.32). Catalysed by phosphoenolpyruvate carboxykinase (GTP): pckG.
- L-Glutamate <=> L-Glutamine. 2 L-Glutamate + NADP+ <=> L-Glutamine + 2-Oxoglutarate + NADPH + H+ (R00114, EC 1.4.1.13). Catalysed by glutamate synthase (NADPH) large chain: gltB; glutamate synthase (NADPH) small chain: gltD.
- L-Glutamate <=> 2-Oxoglutarate. L-Glutamate + NAD+ + H2O <=> 2-Oxoglutarate + Ammonia + NADH + H+ (R00243, EC 1.4.1.3). Catalysed by glutamate dehydrogenase (NAD(P)+): gdhA_2.
- 2-Oxoglutarate <=> Succinyl-CoA. 2-Oxoglutarate + CoA + NAD+ <=> Succinyl-CoA + CO2 + NADH + H+ (R08549, EC 1.2.1.105). Catalysed by 2-oxoglutarate dehydrogenase E1 component: sucA (NCTC12852_01820); dihydrolipoyl dehydrogenase: lpdA, lpdG; 2-oxoglutarate dehydrogenase E2 component (dihydrolipoamide succinyltransferase): sucB (NCTC12852_01821).
- 4-Aminobutanoate <=> Succinate semialdehyde. 4-Aminobutanoate + 2-Oxoglutarate <=> Succinate semialdehyde + L-Glutamate (R01648, EC 2.6.1.19). Catalysed by 4-aminobutyrate aminotransferase: puuE (NCTC12852_01306).
- L-Glutamate <=> L-Glutamyl-tRNA(Glu). tRNA(Glu) + L-Glutamate + ATP <=> L-Glutamyl-tRNA(Glu) + Diphosphate + AMP (R05578, EC 6.1.1.17). Catalysed by glutamyl-tRNA synthetase: gltX (NCTC12852_01505).
- L-Glutamyl-tRNA(Glu) <=> (S)-4-Amino-5-oxopentanoate. L-Glutamyl-tRNA(Glu) + NADPH + H+ <=> (S)-4-Amino-5-oxopentanoate + tRNA(Glu) + NADP+ (R04109, EC 1.2.1.70). Catalysed by glutamyl-tRNA reductase: hemA (NCTC12852_00105).
- (S)-4-Amino-5-oxopentanoate <=> 5-Aminolevulinate. 5-Aminolevulinate <=> (S)-4-Amino-5-oxopentanoate (R02272, EC 5.4.3.8). Catalysed by glutamate-1-semialdehyde 2,1-aminomutase: hemL1 (NCTC12852_00257), hemL (NCTC12852_02194).
- 5-Aminolevulinate <=> Porphobilinogen. 2 5-Aminolevulinate <=> Porphobilinogen + 2 H2O (R00036, EC 4.2.1.24). Catalysed by porphobilinogen synthase: hemB (NCTC12852_00764).
- Porphobilinogen <=> Hydroxymethylbilane. 4 Porphobilinogen + H2O <=> Hydroxymethylbilane + 4 Ammonia (R00084, EC 2.5.1.61). Catalysed by hydroxymethylbilane synthase: hemC (NCTC12852_01596).
- Uroporphyrinogen III <=> Precorrin 2. 2 S-Adenosyl-L-methionine + Uroporphyrinogen III <=> 2 S-Adenosyl-L-homocysteine + Precorrin 2 (R03194, EC 2.1.1.107). Catalysed by uroporphyrin-III C-methyltransferase / precorrin-2 dehydrogenase / sirohydrochlorin ferrochelatase: cysG_2 (NCTC12852_02481); uroporphyrin-III C-methyltransferase: cysG_1 (NCTC12852_00480).
- Precorrin 2 <=> Sirohydrochlorin. Precorrin 2 + NAD+ <=> Sirohydrochlorin + NADH + H+ (R03947, EC 1.3.1.76). Catalysed by uroporphyrin-III C-methyltransferase / precorrin-2 dehydrogenase / sirohydrochlorin ferrochelatase: cysG_2.
- Isocitrate <=> Glyoxylate. Isocitrate <=> Succinate + Glyoxylate (R00479, EC 4.1.3.1). Catalysed by isocitrate/methylisocitrate lyase: aceA (NCTC12852_02099).
- 3-Phospho-D-glycerate <=> 3-Phosphonooxypyruvate. 3-Phospho-D-glycerate + NAD+ <=> 3-Phosphonooxypyruvate + NADH + H+ (R01513, EC 1.1.1.95). Catalysed by D-3-phosphoglycerate dehydrogenase / 2-oxoglutarate reductase: serA (NCTC12852_01939).
- D-Fructose 6-phosphate <=> D-Fructose 1,6-bisphosphate. Diphosphate + D-Fructose 6-phosphate <=> Orthophosphate + D-Fructose 1,6-bisphosphate (R00764, EC 2.7.1.90). Catalysed by ATP-dependent phosphofructokinase / diphosphate-dependent phosphofructokinase: pfkA1.
- D-Ribose 5-phosphate <=> 5-Phospho-alpha-D-ribose 1-diphosphate. ATP + D-Ribose 5-phosphate <=> AMP + 5-Phospho-alpha-D-ribose 1-diphosphate (R01049, EC 2.7.6.1). Catalysed by ribose-phosphate pyrophosphokinase: prs (NCTC12852_00167).
- D-Lysine <=> 6-Amino-2-oxohexanoate. D-Lysine + 2-Oxo acid <=> 6-Amino-2-oxohexanoate + D-Amino acid (R02851, EC 2.6.1.21). Catalysed by D-alanine transaminase: dat (NCTC12852_00632).
- L-Serine <=> O-Acetyl-L-serine. L-Serine + Acetyl-CoA <=> O-Acetyl-L-serine + CoA (R00586, EC 2.3.1.30). Catalysed by serine O-acetyltransferase: cysE (NCTC12852_02011).
- Hydrogen sulfide + O-Acetyl-L-serine <=> Acetate + L-Cysteine. O-Acetyl-L-serine + Hydrogen sulfide <=> L-Cysteine + Acetate (R00897, EC 2.5.1.47). Catalysed by cysteine synthase: cysK (NCTC12852_00970).
- L-Serine <=> 5,10-Methylenetetrahydromethanopterin. L-Serine + 5,6,7,8-Tetrahydromethanopterin <=> 5,10-Methylenetetrahydromethanopterin + Glycine + H2O (R09099, EC 2.1.2.1). Catalysed by glycine hydroxymethyltransferase: glyA2.
- 2-Phospho-D-glycerate <=> 3-Phospho-D-glycerate (R01518, EC 5.4.2.11). Catalysed by 2,3-bisphosphoglycerate-dependent phosphoglycerate mutase: gpmA (NCTC12852_00279); 2,3-bisphosphoglycerate-dependent phosphoglycerate mutase: NCTC12852_02580.
- alpha-D-Glucose 6-phosphate <=> beta-D-Fructose 6-phosphate (R02740, EC 5.3.1.9). Catalysed by glucose-6-phosphate isomerase: pgi.
- 3-Fumarylpyruvate <=> Fumarate + Pyruvate. 3-Fumarylpyruvate + H2O <=> Fumarate + Pyruvate (R01085, EC 3.7.1.20). Catalysed by fumarylpyruvate hydrolase: ycgM (NCTC12852_00478).
- 4-Hydroxybenzoate <=> Phenol. 4-Hydroxybenzoate <=> Phenol + CO2 (R01238, EC 4.1.1.61). Catalysed by flavin prenyltransferase: bsdB (NCTC12852_00114).
- Formate <=> CO2. Formate + NAD+ <=> H+ + CO2 + NADH (R00519, EC 1.17.1.9). Catalysed by formate dehydrogenase iron-sulfur subunit: fdoH (NCTC12852_01065); formate dehydrogenase subunit gamma: fdoI (NCTC12852_01066).
- S-(Hydroxymethyl)glutathione <=> S-Formylglutathione. S-(Hydroxymethyl)glutathione + NAD+ <=> S-Formylglutathione + NADH + H+ (R06983, EC 1.1.1.284). Catalysed by S-(hydroxymethyl)glutathione dehydrogenase / alcohol dehydrogenase: frmA (NCTC12852_01024).
- S-Formylglutathione <=> Formate. S-Formylglutathione + H2O <=> Formate + Glutathione (R00527, EC 3.1.2.12). Catalysed by S-formylglutathione hydrolase: frmB (NCTC12852_01023).
- L-Aspartate 4-semialdehyde <=> (2S,4S)-4-Hydroxy-2,3,4,5-tetrahydrodipicolinate. L-Aspartate 4-semialdehyde + Pyruvate <=> (2S,4S)-4-Hydroxy-2,3,4,5-tetrahydrodipicolinate + H2O (R10147, EC 4.3.3.7). Catalysed by 4-hydroxy-tetrahydrodipicolinate synthase: dapA_1 (NCTC12852_01546), dapA_2 (NCTC12852_01575).
- Urea <=> HCO3- + Ammonia. Urea + 2 H2O <=> HCO3- + 2 Ammonia (R13420, EC 3.5.1.5). Catalysed by urease subunit alpha: ureC (NCTC12852_01052); urease subunit beta: ureB (NCTC12852_01051); urease subunit gamma: ureA (NCTC12852_01050).
- O-Succinyl-L-homoserine + Hydrogen sulfide <=> L-Homocysteine + Succinate (R01288, EC 2.5.1.-). Catalysed by O-succinylhomoserine sulfhydrylase: metZ (NCTC12852_01522).
- Thiosulfate <=> Sulfite. Thiosulfate + Cyanide ion <=> Sulfite + Thiocyanate (R01931, EC 2.8.1.1). Catalysed by thiosulfate/3-mercaptopyruvate sulfurtransferase: sseA (NCTC12852_02257); thiosulfate sulfurtransferase: pspE (NCTC12852_01523).
- D-Glucose 1-phosphate <=> UDP-glucose. UTP + D-Glucose 1-phosphate <=> Diphosphate + UDP-glucose (R00289, EC 2.7.7.9). Catalysed by UTP--glucose-1-phosphate uridylyltransferase: gtaB (NCTC12852_01650).
- UDP-glucose <=> UDP-glucuronate. UDP-glucose + H2O + 2 NAD+ <=> UDP-glucuronate + 2 NADH + 2 H+ (R00286, EC 1.1.1.22). Catalysed by UDPglucose 6-dehydrogenase: tuaD_2 (NCTC12852_00610), tuaD_3 (NCTC12852_01087).
- O-Phospho-L-serine <=> L-Serine. O-Phospho-L-serine + H2O <=> L-Serine + Orthophosphate (R00582, EC 3.1.3.3). Catalysed by phosphoserine phosphatase: serB_2 (NCTC12852_01841).
- Ethanol <=> Acetaldehyde. Ethanol + NADP+ <=> Acetaldehyde + NADPH + H+ (R00746, EC 1.1.1.2). Catalysed by alcohol dehydrogenase (NADP+): adhC2 (NCTC12852_00554).
- Ethanol <=> Acetaldehyde. Ethanol + NAD+ <=> Acetaldehyde + NADH + H+ (R00754, EC 1.1.1.1). Catalysed by S-(hydroxymethyl)glutathione dehydrogenase / alcohol dehydrogenase: frmA.
- D-Fructose 1-phosphate <=> Glycerone phosphate. D-Fructose 1-phosphate <=> Glycerone phosphate + D-Glyceraldehyde (R02568, EC 4.1.2.13). Catalysed by fructose-bisphosphate aldolase, class I: fda.
- alpha-D-Glucose <=> beta-D-Glucose (R01602, EC 5.1.3.3). Catalysed by aldose 1-epimerase: galM (NCTC12852_02077).
- beta-D-Glucose <=> beta-D-Glucose 6-phosphate. ATP + beta-D-Glucose <=> ADP + beta-D-Glucose 6-phosphate (R01600, EC 2.7.1.2). Catalysed by glucokinase: glk (NCTC12852_00589).
- alpha-D-Glucose <=> alpha-D-Glucose 6-phosphate. ATP + alpha-D-Glucose <=> ADP + alpha-D-Glucose 6-phosphate (R01786, EC 2.7.1.2). Catalysed by glucokinase: glk.
- D-Glucose 1-phosphate <=> alpha-D-Glucose 6-phosphate (R00959, EC 5.4.2.2). Catalysed by phosphoglucomutase: pgm (NCTC12852_01769); phosphomannomutase / phosphoglucomutase: algC (NCTC12852_02533).
- Pyridoxamine <=> Pyridoxal. Pyridoxamine + H2O + Oxygen <=> Pyridoxal + Ammonia + Hydrogen peroxide (R01710, EC 1.4.3.5). Catalysed by pyridoxamine 5'-phosphate oxidase: pdxH (NCTC12852_00556).
- Pyridoxine <=> Pyridoxal. Pyridoxine + Oxygen <=> Pyridoxal + Hydrogen peroxide (R01711, EC 1.4.3.5). Catalysed by pyridoxamine 5'-phosphate oxidase: pdxH.
- L-Homoserine <=> O-Phospho-L-homoserine. ATP + L-Homoserine <=> ADP + O-Phospho-L-homoserine (R01771, EC 2.7.1.39). Catalysed by homoserine kinase type II: thrB (NCTC12852_02273).
- O-Phospho-L-homoserine <=> L-Threonine. O-Phospho-L-homoserine + H2O <=> L-Threonine + Orthophosphate (R01466, EC 4.2.3.1). Catalysed by threonine synthase: thrC (NCTC12852_02164).
- L-Homoserine <=> L-Aspartate 4-semialdehyde. L-Homoserine + NAD+ <=> L-Aspartate 4-semialdehyde + NADH + H+ (R01773, EC 1.1.1.3). Catalysed by homoserine dehydrogenase: hom (NCTC12852_02165).
- L-Homoserine <=> L-Aspartate 4-semialdehyde. L-Homoserine + NADP+ <=> L-Aspartate 4-semialdehyde + NADPH + H+ (R01775, EC 1.1.1.3). Catalysed by homoserine dehydrogenase: hom.
- L-Homoserine <=> O-Succinyl-L-homoserine. Succinyl-CoA + L-Homoserine <=> CoA + O-Succinyl-L-homoserine (R01777, EC 2.3.1.46). Catalysed by homoserine O-acetyltransferase/O-succinyltransferase: metX (NCTC12852_00444).
- (S)-Lactate <=> Pyruvate. (S)-Lactate + NAD+ <=> Pyruvate + NADH + H+ (R00703, EC 1.1.1.27). Catalysed by L-lactate dehydrogenase: ldh2 (NCTC12852_01953).
- Trimethylamine N-oxide <=> Trimethylamine. Trimethylamine + 2 Ferricytochrome c + H2O <=> Trimethylamine N-oxide + 2 Ferrocytochrome c + 2 H+ (R02560, EC 1.7.2.3). Catalysed by trimethylamine-N-oxide reductase (cytochrome c): dorA (NCTC12852_00208), dmsA (NCTC12852_01380).
- LL-2,6-Diaminoheptanedioate <=> meso-2,6-Diaminoheptanedioate (R02735, EC 5.1.1.7). Catalysed by diaminopimelate epimerase: dapF (NCTC12852_00325).
- meso-2,6-Diaminoheptanedioate <=> L-Lysine. meso-2,6-Diaminoheptanedioate <=> L-Lysine + CO2 (R00451, EC 4.1.1.20). Catalysed by diaminopimelate decarboxylase: lysA_1 (NCTC12852_00768).
- L-Fuculose 1-phosphate <=> (S)-Lactaldehyde + Glycerone phosphate. L-Fuculose 1-phosphate <=> Glycerone phosphate + (S)-Lactaldehyde (R02262, EC 4.1.2.17). Catalysed by L-fuculose-phosphate aldolase: NCTC12852_00785.
- D-Fructose <=> D-Fructose 1-phosphate. Protein N(pi)-phospho-L-histidine + D-Fructose <=> Protein histidine + D-Fructose 1-phosphate (R03232, EC 2.7.1.202). Catalysed by fructose PTS system EIIBC or EIIC component: fruA (NCTC12852_00456).
- 2-Carboxy-2,5-dihydro-5-oxofuran-2-acetate <=> 3-Carboxy-cis,cis-muconate (R03307, EC 5.5.1.2). Catalysed by 3-carboxy-cis,cis-muconate cycloisomerase: pcaB (NCTC12852_00492).
- 2-Carboxy-2,5-dihydro-5-oxofuran-2-acetate <=> 2-Oxo-2,3-dihydrofuran-5-acetate. 2-Carboxy-2,5-dihydro-5-oxofuran-2-acetate <=> 2-Oxo-2,3-dihydrofuran-5-acetate + CO2 (R03470, EC 4.1.1.44). Catalysed by 4-carboxymuconolactone decarboxylase: NCTC12852_02472.
- D-Allose 6-phosphate <=> D-Allulose 6-phosphate (R09030, EC 5.3.1.6). Catalysed by ribose 5-phosphate isomerase B: rpiB.
- (2E)-5-Methylhexa-2,4-dienoyl-CoA <=> 3-Hydroxy-5-methylhex-4-enoyl-CoA. (2E)-5-Methylhexa-2,4-dienoyl-CoA + H2O <=> 3-Hydroxy-5-methylhex-4-enoyl-CoA (R08093, EC 4.2.1.17). Catalysed by enoyl-CoA hydratase: echA8_1.
- O-Phospho-L-serine <=> 3-Phosphonooxypyruvate. O-Phospho-L-serine + 2-Oxoglutarate <=> 3-Phosphonooxypyruvate + L-Glutamate (R04173, EC 2.6.1.52). Catalysed by phosphoserine aminotransferase: serC (NCTC12852_02409).
- 2,3,4,5-Tetrahydrodipicolinate <=> (2S,4S)-4-Hydroxy-2,3,4,5-tetrahydrodipicolinate. 2,3,4,5-Tetrahydrodipicolinate + NAD+ + H2O <=> (2S,4S)-4-Hydroxy-2,3,4,5-tetrahydrodipicolinate + NADH + H+ (R04198, EC 1.17.1.8). Catalysed by 4-hydroxy-tetrahydrodipicolinate reductase: dapB (NCTC12852_02213).
- 2,3,4,5-Tetrahydrodipicolinate <=> (2S,4S)-4-Hydroxy-2,3,4,5-tetrahydrodipicolinate. 2,3,4,5-Tetrahydrodipicolinate + NADP+ + H2O <=> (2S,4S)-4-Hydroxy-2,3,4,5-tetrahydrodipicolinate + NADPH + H+ (R04199, EC 1.17.1.8). Catalysed by 4-hydroxy-tetrahydrodipicolinate reductase: dapB.
- 2,3,4,5-Tetrahydrodipicolinate <=> N-Succinyl-2-L-amino-6-oxoheptanedioate. Succinyl-CoA + 2,3,4,5-Tetrahydrodipicolinate + H2O <=> CoA + N-Succinyl-2-L-amino-6-oxoheptanedioate (R04365, EC 2.3.1.117). Catalysed by 2,3,4,5-tetrahydropyridine-2,6-dicarboxylate N-succinyltransferase: dapD (NCTC12852_01639).
- N-Succinyl-LL-2,6-diaminoheptanedioate <=> N-Succinyl-2-L-amino-6-oxoheptanedioate. N-Succinyl-LL-2,6-diaminoheptanedioate + 2-Oxoglutarate <=> N-Succinyl-2-L-amino-6-oxoheptanedioate + L-Glutamate (R04475, EC 2.6.1.17). Catalysed by acetylornithine/N-succinyldiaminopimelate aminotransferase: argD (NCTC12852_01422); N-succinyldiaminopimelate aminotransferase: dapL (NCTC12852_01641).
- Chloroacetic acid <=> Glycolate. Chloroacetic acid + H2O <=> Glycolate + Hydrochloric acid (R05287, EC 3.8.1.2). Catalysed by 2-haloacid dehalogenase: NCTC12852_02300.
- trans-3-Chloro-2-propene-1-ol <=> trans-3-Chloroallyl aldehyde. trans-3-Chloro-2-propene-1-ol + NAD+ <=> trans-3-Chloroallyl aldehyde + NADH + H+ (R05233, EC 1.1.1.1). Catalysed by S-(hydroxymethyl)glutathione dehydrogenase / alcohol dehydrogenase: frmA.
- cis-3-Chloro-2-propene-1-ol <=> cis-3-Chloroallyl aldehyde. cis-3-Chloro-2-propene-1-ol + NAD+ <=> cis-3-Chloroallyl aldehyde + NADH + H+ (R05234, EC 1.1.1.1). Catalysed by S-(hydroxymethyl)glutathione dehydrogenase / alcohol dehydrogenase: frmA.
- 1-Hydroxymethylnaphthalene <=> 1-Naphthaldehyde. 1-Hydroxymethylnaphthalene + NAD+ <=> 1-Naphthaldehyde + NADH + H+ (R06917, EC 1.1.1.1). Catalysed by S-(hydroxymethyl)glutathione dehydrogenase / alcohol dehydrogenase: frmA.
- (2-Naphthyl)methanol <=> 2-Naphthaldehyde. (2-Naphthyl)methanol + NAD+ <=> 2-Naphthaldehyde + NADH + H+ (R06927, EC 1.1.1.1). Catalysed by S-(hydroxymethyl)glutathione dehydrogenase / alcohol dehydrogenase: frmA.

## Other genes on the map
- fdx_2 (NCTC12852_01780): ferredoxin, 2Fe-2S [K04755]

## Modules complete in this genome
- Pentose phosphate pathway, non-oxidative phase, fructose-6P => ribose-5P (M00007)
- Phosphate acetyltransferase-acetate kinase pathway, acetyl-CoA => acetate (M00579)

## Related pathways
- Glycolysis / Gluconeogenesis; Citrate cycle (TCA cycle); Pentose phosphate pathway; Fructose and mannose metabolism; Purine metabolism; Glycine, serine and threonine metabolism; Lysine biosynthesis; Lysine degradation; Tyrosine metabolism; Phenylalanine metabolism; Benzoate degradation; Inositol phosphate metabolism; Pyruvate metabolism; Chloroalkane and chloroalkene degradation; Naphthalene degradation; Aminobenzoate degradation; Glyoxylate and dicarboxylate metabolism; Methane metabolism; Carbon fixation by Calvin cycle; Other carbon fixation pathways; Vitamin B6 metabolism; Nicotinate and nicotinamide metabolism; Pinene, camphor and geraniol degradation; Nitrogen metabolism; Sulfur metabolism
